YL2 (AGStecher/OMM12-Resource): L-homocysteine biosynthesis
Organism: Bifidobacterium animalis
4 reactions and 4 genes.

- Acetyl-CoA + L-Homoserine -> CoA + O-Acetyl-L-homoserine in the cytosol. Acetyl-CoA:L-homoserine O-acetyltransferase (EC 2.3.1.31), encoded by QQQ90807_1.
- MTTL + O-Acetyl-L-homoserine -> H+ + L-Methionine + Acetate in the cytosol. O-acetyl-L-homoserine:methanethiol 3-amino-3-carboxypropyltransferase (EC 2.5.1.49), encoded by QQQ89989_1 or QQQ90444_1.
- O-Acetyl-L-homoserine + H2S -> Acetate + Homocysteine in the cytosol. O-acetyl-L-homoserine:hydrogen sulfide S-(3-amino-3-carboxypropyl)transferase (EC 2.5.1.49), encoded by QQQ89989_1 or QQQ90444_1.
- O-Acetyl-L-serine + H2S2O3 + trdrd -> H+ + Acetate + L-Cysteine + Sulfite + trdox in the cytosol. O3-acetyl-L-serine:thiosulfate 2-amino-2-carboxyethyltransferase (reducing, L-cysteine-forming) (EC 2.5.1.49), encoded by QQQ89989_1 or QQQ90388_1 or QQQ90444_1.

Genes: QQQ89989_1, QQQ90444_1, QQQ90807_1, QQQ90388_1